Inositol phosphate metabolism in Haemophilus influenzae CGSHiCZ412602
Subsystem of 1295140.4 (emmamglass/Bacterial_Pathogens_GENRE_Database), a genome-scale metabolic model of Haemophilus influenzae CGSHiCZ412602. It holds 5 reactions and 2 genes.
The model file names no subsystems; reactions are grouped by the subsystem or pathway that their identifiers have in BiGG, VMH, KEGG or MetaCyc, so a group may be only a fragment of its pathway.
Identifiers like hil:HICON_04630 are KEGG genes, often of other species, which seem to stand in for this genome's matching genes.

- Inositol 4-phosphate + H2O → Phosphate + L-Inositol in the cytosol. 1D-myo-Inositol 4-phosphate phosphohydrolase (EC 3.1.3.25), encoded by hil:HICON_04630.
- L-Inositol + CDP-diacylglycerol ⇌ 1-Phosphatidyl-myo-inositol + CMP + H+ in the cytosol. CDPdiacylglycerol:myo-inositol 3-phosphatidyltransferase (EC 2.7.8.11), no gene assigned.
- 1-Phosphatidyl-myo-inositol + H2O ⇌ H+ + Inositol 1-phosphate + 1,2-Diacyl-sn-glycerol in the cytosol. 1-Phosphatidyl-D-myo-inositol inositolphosphohydrolase (EC 3.1.4.3, 4.6.1.13), no gene assigned.
- Inositol 1-phosphate + H2O → L-Inositol + Phosphate in the cytosol. 1D-myo-Inositol 1-phosphate phosphohydrolase (EC 3.1.3.25), encoded by hil:HICON_04630.
- (+)-chiro-inositol + NAD ⇌ (2R,3R,4S,5S,6R)-2,3,4,5,6-pentahydroxycyclohexanone + NADH + H+ in the cytosol. D-Chiro-Inositol:Nad+ Oxidoreductase (EC 1.1.1.18, 1.1.1.369), encoded by acit:HPK19_08795.